2035835.0 (lanl/friendlyNets): Glycerolipid metabolism
Organism: Geodermatophilus chilensis
4 reactions and 18 genes.
The model file names no subsystems; reactions are grouped by the subsystem or pathway that their identifiers have in BiGG, VMH, KEGG or MetaCyc, so a group may be only a fragment of its pathway.

1. ATP:glycerol 3-phosphotransferase, EC 2.7.1.30
   ATP + Glycerol => ADP + H+ + Glycerol-3-phosphate  (cytosol)
   Genes: WP_100497989.1 or WP_100497987.1

2. Glycerol:NAD+ oxidoreductase, EC 1.1.1.-, 1.1.1.1, 1.1.1.21
   NAD + Glycerol <=> NADH + H+ + D-Glyceraldehyde  (cytosol)
   Genes: WP_232806731.1 or WP_100502179.1 or WP_198588250.1 or WP_100498460.1 or WP_100497998.1 or WP_198588218.1 or WP_100499286.1 or WP_269799587.1

3. D-Glyceraldehyde:NAD+ oxidoreductase, EC 1.2.1.3
   H2O + NAD + D-Glyceraldehyde => NADH + 2 H+ + Glycerate  (cytosol)
   Genes: WP_100498578.1 or WP_100501738.1 or WP_100498679.1 or WP_100501739.1 or WP_232807157.1 or WP_157936731.1 or WP_100498606.1

4. ATP:glycerone phosphotransferase, EC 2.7.1.29
   ATP + Glycerone => ADP + H+ + Glycerone-phosphate  (cytosol)
   Genes: WP_100497488.1

Genes: WP_100497989.1, WP_100497987.1, WP_232806731.1, WP_100502179.1, WP_198588250.1, WP_100498460.1, WP_100497998.1, WP_198588218.1, WP_100499286.1, WP_269799587.1, WP_100497488.1, WP_100498578.1, WP_100501738.1, WP_100498679.1, WP_100501739.1, WP_232807157.1, WP_157936731.1, WP_100498606.1